adenine and adenosine salvage III in an organism or community that the file does not name
Subsystem of bin_196 (David-Lee86/min-com-choc), a genome-scale metabolic model of an organism or community that the file does not name. It holds 4 reactions and 5 genes.

reaction | equation | compartment | EC | gene rule | PMID
ADENPHOSPHOR-RXN: Adenosine:orthophosphate ribosyltransferase | adenosine + phosphate <-> adenine + α-D-ribose-1-phosphate | cytosol | - | bin_196_contig96_2961_3254_- | -
INOPHOSPHOR-RXN: inosine:orthophosphate ribosyltransferase | inosine + phosphate <-> hypoxanthine + α-D-ribose-1-phosphate | cytosol | - | bin_196_contig96_2961_3254_- | -
HYPOXANPRIBOSYLTRAN-RXN: hypoxanthine phosphoribosyltransferase | hypoxanthine + 5-phospho-α-D-ribose 1-diphosphate -> IMP + diphosphate | cytosol | - | (bin_196_contig79_5771_6019_-) or (bin_196_contig60_5151_5495_-) | -
ADENODEAMIN-RXN: adenosine deaminase | adenosine + H2O + H+ -> inosine + ammonium | cytosol | - | (bin_196_contig9_7683_7973_-) or (bin_196_contig113_97_414_+) | -

Genes: bin_196_contig79_5771_6019_-, bin_196_contig60_5151_5495_-, bin_196_contig96_2961_3254_-, bin_196_contig9_7683_7973_-, bin_196_contig113_97_414_+